One subsystem of AGORA2 Escherichia coli DEC14D, a genome-scale metabolic model of Escherichia coli DEC14D, version 2.01: 15 reactions and 21 genes.

1. Erythrose 4-phosphate dehydrogenase, EC 1.2.1.72
   D-Erythrose 4-phosphate + H2O + NAD+ <=> 4-Phospho-D-erythronate + 2 H+ + NADH  (cytosol)
   Genes: BE27_RS14300 or (BE27_RS08315 or WP_000218480.1)

2. Erythronate 4-phosphate (4per) dehydrogenase, EC 1.1.1.290
   4-Phospho-D-erythronate + NAD+ <=> H+ + NADH + 2-Oxo-3-hydroxy-4-phosphobutanoate  (cytosol)
   Genes: 868204.3.2742_3.peg

3. O-Phospho-4-hydroxy-L-threonine:2-oxoglutarate aminotransferase, EC 2.6.1.52
   L-glutamate + 2-Oxo-3-hydroxy-4-phosphobutanoate <=> 2-Oxoglutarate + O-Phospho-4-hydroxy-L-threonine  (cytosol)
   Genes: 868204.3.1178.peg

4. 4-Hydroxy-L-threonine synthase, EC 4.2.3.1
   H2O + O-Phospho-4-hydroxy-L-threonine => 4-Hydroxy-L-threonine + phosphate  (cytosol)
   Genes: BE27_RS00395 or WP_000781063.1

5. NAD-dependent threonine 4-phosphate dehydrogenase, EC 1.1.1.262
   NAD+ + O-Phospho-4-hydroxy-L-threonine <=> 2-Amino-3-oxo-4-phosphonooxybutyrate + H+ + NADH  (cytosol)
   Genes: 868204.3.5147_6.peg

6. 4-hydroxythreonine-4-phosphate dehydrogenase, EC 1.1.1.262
   2-Amino-3-oxo-4-phosphonooxybutyrate + H+ => 3-Amino-2-oxopropyl phosphate + CO2  (cytosol)
   Genes: WP_000241259.1 or BE27_RS00160

7. pyridoxine 5-phosphate synthase, EC 2.6.99.2
   3-Amino-2-oxopropyl phosphate + 1-deoxy-D-xylulose 5-phosphate => 2 H2O + H+ + Pyridoxine 5-phosphate + phosphate  (cytosol)
   Genes: 868204.3.3027.peg

8. Pyridoxine 5-Phosphate Oxidase, EC 1.4.3.5
   O2 + Pyridoxine 5-phosphate => Hydrogen peroxide + Pyridoxal 5-phosphate  (cytosol)
   Genes: 868204.3.1948.peg

9. Pyridoxal 5-Phosphate Phosphatase, EC 3.1.3.74
   H2O + Pyridoxal 5-phosphate => phosphate + Pyridoxal  (cytosol)
   Genes: 868204.3.803_16.peg

10. Pyridoxal Kinase, EC 2.7.1.35
   ATP + Pyridoxal => ADP + H+ + Pyridoxal 5-phosphate  (cytosol)
   Genes: 868204.3.1946_11.peg or 868204.3.2879_11.peg

11. pyridoxine 5-phosphate oxidase (anaerboic, EC 1.4.3.5
   NAD+ + Pyridoxine 5-phosphate => H+ + NADH + Pyridoxal 5-phosphate  (cytosol)

12. 4-(phosphonooxy)threonine:NAD oxidoreductase
   NAD+ + O-Phospho-4-hydroxy-L-threonine <=> 3-Amino-2-oxopropyl phosphate + CO2 + NADH  (cytosol)
   Genes: WP_000241259.1 or BE27_RS00160

13. Pyridoxamine Kinase, EC 2.7.1.35
   ATP + Pyridoxamine => ADP + H+ + Pyridoxamine 5-phosphate  (cytosol)
   Genes: (WP_000789751.1 or BE27_RS14950 or BE27_RS10705) or (BE27_RS00400 or WP_000241660.1)

14. Pyridoxamine 5-Phosphate Oxidase, EC 1.4.3.5
   H2O + O2 + Pyridoxamine 5-phosphate => Hydrogen peroxide + Ammonium + Pyridoxal 5-phosphate  (cytosol)
   Genes: BE27_RS14940

15. Pyridoxine Kinase, EC 2.7.1.35
   ATP + Pyridoxine => ADP + H+ + Pyridoxine 5-phosphate  (cytosol)
   Genes: (BE27_RS10705 or WP_000789751.1 or BE27_RS14950) or (BE27_RS00400 or WP_000241660.1)

Genes: BE27_RS00395, WP_000781063.1, WP_000241259.1, BE27_RS00160, BE27_RS14300, BE27_RS08315, WP_000218480.1, 868204.3.1178.peg, 868204.3.1948.peg, 868204.3.3027.peg, 868204.3.2742_3.peg, 868204.3.5147_6.peg, BE27_RS14940, WP_000789751.1, BE27_RS14950, BE27_RS10705, BE27_RS00400, WP_000241660.1, 868204.3.1946_11.peg, 868204.3.2879_11.peg, 868204.3.803_16.peg

Subsystem: Vitamin B6 metabolism